A KEGG organism pathway
Organism: Pseudomonas sp. MM213 (Prokaryotes > Bacteria > other Gammaproteobacteria > Pseudomonas)
Genes are placed on KEGG's reference pathway by orthology. The organism may not use every step.
Only part of this genome's gene assignments is listed here.

[Reactions]
  5-Carboxy-2-pentenoyl-CoA => (3S)-3-Hydroxyadipyl-CoA. 5-Carboxy-2-pentenoyl-CoA + H2O <=> (3S)-3-Hydroxyadipyl-CoA (R06942, EC 4.2.1.17). Catalysed by 3-hydroxyacyl-CoA dehydrogenase / enoyl-CoA hydratase / 3-hydroxybutyryl-CoA epimerase: K5R88_30010; 3-hydroxyacyl-CoA dehydrogenase / enoyl-CoA hydratase / 3-hydroxybutyryl-CoA epimerase / enoyl-CoA isomerase: fadB (K5R88_00085).
  (3S)-3-Hydroxyadipyl-CoA => 3-Oxoadipyl-CoA. (3S)-3-Hydroxyadipyl-CoA + NAD+ <=> 3-Oxoadipyl-CoA + NADH + H+ (R06941, EC 1.1.1.35). Catalysed by 3-hydroxyacyl-CoA dehydrogenase / enoyl-CoA hydratase / 3-hydroxybutyryl-CoA epimerase: K5R88_30010; 3-hydroxyacyl-CoA dehydrogenase / enoyl-CoA hydratase / 3-hydroxybutyryl-CoA epimerase / enoyl-CoA isomerase: fadB.

Name of this pathway: Caprolactam degradation - Pseudomonas sp. MM213
KEGG pathway psmd00930
Class: Metabolism > Xenobiotics biodegradation and metabolism
